Drug metabolism - other enzymes in an organism or community that the file does not name
Subsystem of 1496.5450.PATRIC.KEGGprot.bhi (csbl/cdifficile_diet_interactions), a genome-scale metabolic model of an organism or community that the file does not name. It holds 9 reactions and 14 genes.
The model file names no subsystems; reactions are grouped by the subsystem or pathway that their identifiers have in BiGG, VMH, KEGG or MetaCyc, so a group may be only a fragment of its pathway.
Identifiers like ial:IALB_0134 are KEGG genes, often of other species, which seem to stand in for this genome's matching genes.

reaction | equation | compartment | EC | gene rule | PMID
rxn11760_c: ATP:5-fluorouridine 5'-phosphotransferase | 5-Fluorouridine + ATP <-> 5-Fluorouridine monophosphate + ADP + H+ | cytosol | 2.7.1.48 | ial:IALB_0134 or cdf:CD630_05570 | -
rxn11755_c: 5,6-dihydro-5-fluorouracil amidohydrolase | 5-Fluorodihydrouracil + H2O <-> 2-Fluoro-3-ureidopropionic acid + H+ | cytosol | 3.5.2.2 | cdf:CD630_20830 or cdf:CD630_31780 | -
rxn11766_c: 6-Methylthiopurine 5'-Monophosphate Ribonucleotide:Diphosphate Phospho-D-Ribosyltransferase | 6-Methylmercaptopurine + PRPP <-> 6-Methylthioinosine-5'-monophosphate + PPi + H+ | cytosol | 2.4.2.8 | cdf:CD630_26910 or cdc:CD196_3045 | -
rxn11765_c: 6-Thioinosine 5'-Monophosphate:Diphosphate Phospho-D-Ribosyltransferase | Mercaptopurine + PRPP <-> 6-Thioinosine 5'-monophosphate + PPi + H+ | cytosol | 2.4.2.8 | cdf:CD630_26910 or cdc:CD196_3045 | -
rxn11768_c: 6-thioinosine 5'-monophosphate:NAD+ oxidoreductase | 6-Thioinosine 5'-monophosphate + H2O + NAD <-> 6-Thioxanthine 5'-monophosphate + NADH + H+ | cytosol | 1.1.1.205 | mka:MK1600 or cdf:CD630_23350 or mfs:MFS40622_0148 or mru:mru_1208 or nir:NSED_00660 | -
rxn11772_c: 6-Thioxanthine 5'-Monophosphate:L-Glutamine Amido-Ligase (Amp-Forming) | H2O + ATP + L-Glutamine + 6-Thioxanthine 5'-monophosphate <-> 6-Thioguanosine monophosphate + PPi + AMP + L-Glutamate + 3 H+ | cytosol | 6.3.5.2 | cdf:CD630_01980 | -
rxn11773_c: 6-Thioguanosine Monophosphate:Diphosphate Phospho-D-Ribosyltransferase | Thioguanine + PRPP <-> PPi + H+ + 6-Thioguanosine monophosphate | cytosol | 2.4.2.8 | cdf:CD630_26910 or cdc:CD196_3045 | -
rxn11761_c: ATP:5-fluorodeoxyuridine 5'-phosphotransferase | Floxuridine + ATP <-> 5-Fluorodeoxyuridine monophosphate + ADP + H+ | cytosol | 2.7.1.21 | fno:Fnod_0798 | -
rxn11749_c: 5'-deoxy-5-fluorocytidine aminohydrolase | 5'-Deoxy-5-fluorocytidine + H2O + H+ <-> Doxifluridine + NH3 | cytosol | 3.5.4.5 | cdf:CD630_24380 | -